AGORA2 Streptococcus pneumoniae 2070109: Vitamin B2 metabolism
Organism: Streptococcus pneumoniae 2070109
11 reactions and 9 genes.

1. 3,4-Dihydroxy-2-butanone-4-phosphate synthase (DB4PS), EC 4.1.99.12
   D-ribulose 5-phosphate(2-) → 3,4-dihydroxy-2-butanone 4-phosphate + Formate + H+  (cytosol)
   Genes: 914132.3.162_6.peg

2. riboflavin synthase (RBFSa), EC 2.5.1.9
   4-(1-D-Ribitylamino)-5-aminouracil + 3,4-dihydroxy-2-butanone 4-phosphate → 6,7-Dimethyl-8-(1-D-ribityl)lumazine + 2 H2O + phosphate  (cytosol)
   Genes: 914132.3.161_8.peg

3. riboflavin synthase (RBFSb), EC 2.5.1.9
   2 6,7-Dimethyl-8-(1-D-ribityl)lumazine → 4-(1-D-Ribitylamino)-5-aminouracil + Riboflavin  (cytosol)
   Genes: 914132.3.163_10.peg

4. Riboflavin Kinase (RBFK), EC 2.7.1.26
   ATP + Riboflavin → ADP + FMN + H+  (cytosol)
   Genes: 914132.3.1066_19_17.peg

5. FMN Adenylyltransferase (FMNAT), EC 2.7.7.2
   ATP + FMN + H+ → FAD + Diphosphate  (cytosol)
   Genes: 914132.3.1066_19_17.peg

6. diaminohydroxyphosphoribosylaminopryrimidine deaminase (25drapp) (DHPPDA2), EC 3.5.4.26
   2,5-Diamino-6-(ribosylamino)-4-(3H)-pyrimidinone 5-phosphate + H2O + H+ → 5-Amino-6-(5-phosphoribosylamino)uracil + Ammonium  (cytosol)
   Genes: 914132.3.164_2_5.peg

7. 5-amino-6-(5-phosphoribosylamino)uracil reductase (APRAUR), EC 1.1.1.193
   5-Amino-6-(5-phosphoribosylamino)uracil + H+ + NADPH → 5-Amino-6-(5-phosphoribitylamino)uracil + NADP+  (cytosol)
   Genes: 914132.3.164_2_5.peg

8. Ferroxidase (FERO), EC 1.16.3.1
   4 Fe2+ + 4 H+ + O2 → 4 Fe3+ + 2 H2O  (cytosol)
   Genes: AMCSP04_RS09840

9. GTP cyclohydrolase II (GTPCII), EC 3.5.4.25
   GTP + 3 H2O → 2,5-Diamino-6-hydroxy-4-(5-phosphoribosylamino)-pyrimidine + Formate + 2 H+ + Diphosphate  (cytosol)
   Genes: 914132.3.162_6.peg

10. diaminohydroxyphosphoribosylaminopyrimidine deaminase (DHPPDA), EC 3.5.4.26
   2,5-Diamino-6-hydroxy-4-(5-phosphoribosylamino)-pyrimidine + H2O + H+ → 5-Amino-6-(5-phosphoribosylamino)uracil + Ammonium  (cytosol)
   Genes: AMCSP04_RS03930 and AMCSP04_RS03930

11. GTP diphosphokinase (GTPDPK), EC 2.7.6.5
   ATP + GTP → AMP + Guanosine 3-diphosphate 5-triphosphate + H+  (cytosol)
   Genes: AMCSP04_RS10120 or AMCSP04_RS08055

Genes: 914132.3.164_2_5.peg, 914132.3.162_6.peg, AMCSP04_RS03930, AMCSP04_RS09840, 914132.3.1066_19_17.peg, AMCSP04_RS10120, AMCSP04_RS08055, 914132.3.161_8.peg, 914132.3.163_10.peg